Path2Models BMID000000141087: Reactions with no subsystem (part 2 of 4)
Organism: Streptococcus salivarius (strain CCHSS3)
583 reactions and 361 genes.

- ADP + alpha-D-glucose ⇌ ADP-D-glucose + alpha-D-glucose in the intracellular. MNXR61972_i (EC 2.4.1.21), encoded by MetaCyc_GI6B_605_MONOMER or MetaCyc_GI6B_1419_MONOMER.
- H2O + pullulans ⇌ alpha-maltotriose in the intracellular. MNXR59098_i (EC 3.2.1.135, 3.2.1.41, 3.2.1.54), encoded by MetaCyc_GI6B_601_MONOMER.
- CoA + 2-methylacetoacetyl-CoA(4-) ⇌ acetyl-CoA(4-) + propanoyl-CoA in the intracellular. MNXR62028_i (EC 2.3.1.9), no gene assigned.
- H(+) + NADH(2-) + bicarbonate + propanoyl-CoA ⇌ CoA + H2O + NAD(+) + (S)-methylmalonate semialdehyde in the intracellular. MNXR62331_i (EC 1.2.1.27), encoded by MetaCyc_GI6B_1266_MONOMER.
- (R)-methylmalonate-semialdehyde ⇌ (S)-methylmalonate semialdehyde in the intracellular. RXN-14056, no gene assigned.
- NAD(+) + (2R,3S)-3-isopropylmalate(2-) ⇌ NADH(2-) + CO(2) + 4-methyl-2-oxopentanoate in the intracellular. RXN-13158.c (EC 1.1.1.85), encoded by SALIVB_1197 or MetaCyc_GI6B_1132_MONOMER or MetaCyc_GI6B_1183_MONOMER.
- 2 H(+) + 2-oxoglutarate + Enzyme N6-(lipoyl)lysine ⇌ CO(2) + [Dihydrolipoyllysine-residue succinyltransferase] S-succinyldihydrolipoyllysine in the intracellular. 2-oxoglutarate:[dihydrolipoyllysine-residue succinyltransferase]-lipoyllysine 2-oxidoreductase (decarboxylating, acceptor-succinylating) (EC 1.2.4.2), encoded by SALIVB_1061.
- glycine + a [glycine-cleavage complex H protein] N6-lipoyl-L-lysine ⇌ a [glycine-cleavage complex H protein] N6-aminomethyldihydrolipoyl-L-lysine + CO(2) in the intracellular. MNXR20389_i (EC 1.4.4.2), no gene assigned.
- a [glycine-cleavage complex H protein] N6-aminomethyldihydrolipoyl-L-lysine + (6S)-5,6,7,8-tetrahydrofolate ⇌ a [glycine-cleavage complex H protein] N6-dihydrolipoyl-L-lysine + NH4(+) + (6R)-5,10-methylenetetrahydrofolate in the intracellular. MNXR20390_i (EC 2.1.2.10), no gene assigned.
- H(+) + NADH(2-) + a [glycine-cleavage complex H protein] N6-lipoyl-L-lysine ⇌ a [glycine-cleavage complex H protein] N6-dihydrolipoyl-L-lysine + NAD(+) in the intracellular. MNXR23378_i (EC 1.8.1.4), no gene assigned.
- 3 H(+) + 2 NADH(2-) + L-histidine zwitterion ⇌ L-histidinol(1+) + H2O + 2 NAD(+) in the intracellular. L-Histidinol:NAD+ oxidoreductase (EC 1.1.1.23), encoded by SALIVB_1242 or MetaCyc_GI6B_1227_MONOMER.
- H(+) + NADH(2-) + 2-methylbutanal ⇌ 2-methylbutan-1-ol + NAD(+) in the intracellular. MNXR22908_i (EC 1.1.1.1), encoded by MetaCyc_GI6B_984_MONOMER.
- H(+) + NADH(2-) + isobutyraldehyde ⇌ isobutanol + NAD(+) in the intracellular. MNXR22890_i (EC 1.1.1.1), encoded by MetaCyc_GI6B_984_MONOMER.
- H(+) + NADH(2-) + 3-indoleglycolaldehyde ⇌ NAD(+) + indole-3-glycol in the intracellular. MNXR22689_i (EC 1.1.1.1), encoded by MetaCyc_GI6B_984_MONOMER.
- H(+) + NADH(2-) + (5-hydroxyindol-3-yl)acetaldehyde ⇌ NAD(+) + 5-hydroxytryptophol in the intracellular. MNXR21032_i (EC 1.1.1.1), encoded by MetaCyc_GI6B_984_MONOMER.
- H(+) + NADH(2-) + 3-methylbutanal ⇌ isoamylol + NAD(+) in the intracellular. 3-Methylbutanol:NAD(P) oxidoreductase (EC 1.1.1.1, 1.1.1.265), encoded by MetaCyc_GI6B_984_MONOMER.
- phytol + NAD(+) ⇌ phytenal: C20H38O + NADH(2-) + H(+) in the intracellular. RXN66-478, encoded by MetaCyc_GI6B_984_MONOMER.
- H(+) + NADH(2-) + 3-methoxy-4-hydroxyphenylglycolaldehyde ⇌ 3-methoxy-4-hydroxyphenylglycol + NAD(+) in the intracellular. MNXR21100_i (EC 1.1.1.1), encoded by MetaCyc_GI6B_984_MONOMER.
- H(+) + NADH(2-) + ketone ⇌ a secondary alcohol + NAD(+) in the intracellular. Secondary_alcohol:NAD+ oxidoreductase (EC 1.1.1.1, 1.1.1.-), encoded by MetaCyc_GI6B_984_MONOMER.
- H(+) + NADH(2-) + 3-methylthiopropanal ⇌ 3-methylthiopropanol + NAD(+) in the intracellular. MNXR22914_i (EC 1.1.1.1), encoded by MetaCyc_GI6B_984_MONOMER.
- 2 H(+) + NADH(2-) + urate ⇌ 9H-xanthine + H2O + NAD(+) in the intracellular. MNXR26379_i (EC 1.17.1.4), no gene assigned.
- H2O + fluoroacetaldehyde + NAD(+) ⇌ 2 H(+) + NADH(2-) + fluoroacetate in the intracellular. fluoroacetaldehyde:NAD+ oxidoreductase (EC 1.2.1.69), no gene assigned.
- NADH(2-) + H2O ⇌ (6S)-6beta-hydroxy-1,4,5,6-tetrahydronicotinamide adenine dinucleotide in the intracellular. MNXR22348_i, no gene assigned.
- NADH(2-) + H2O ⇌ (6R)-6beta-hydroxy-1,4,5,6-tetrahydronicotinamide adenine dinucleotide in the intracellular. MNXR22349_i, no gene assigned.
- H(+) + NADH(2-) + isobutyryl-CoA ⇌ CoA + isobutyraldehyde + NAD(+) in the intracellular. MNXR63156_i (EC 1.2.1.10), encoded by MetaCyc_GI6B_1984_MONOMER.
- H(+) + 3-methyl-2-oxobutanoate ⇌ CO(2) + isobutyraldehyde in the intracellular. MNXR22886_i (EC 4.1.1.72), encoded by MetaCyc_GI6B_1976_MONOMER.
- H(+) + a 2(R)-hydroperoxy fatty acid ⇌ CO(2) + H2O + fatty aldehyde in the intracellular. MNXR63219_i, no gene assigned.
- H(+) + formate ⇌ CO(2) + H2 in the intracellular. R09094, no gene assigned.
- (S)-3-methyl-2-oxovalerate + an [apo BCAA dehydrogenase E2 protein] N6-lipoyl-L-lysine ⇌ [lipoamide acyltransferase] N6-S-[2-methylbutanoyl]dihydrolipoyl-L-lysine + CO(2) in the intracellular. MNXR20554_i (EC 1.2.4.4), no gene assigned.
- 2-methylbutanoyl-CoA + an [apo BCAA dehydrogenase E2 protein] N6-dihydrolipoyl-L-lysine ⇌ [lipoamide acyltransferase] N6-S-[2-methylbutanoyl]dihydrolipoyl-L-lysine + CoA in the intracellular. MNXR37192_i (EC 2.3.1.168), no gene assigned.
- CoA + (S)-3-methyl-2-oxovalerate + NAD(+) ⇌ NADH(2-) + CO(2) + 2-methylbutanoyl-CoA in the intracellular. (S)-3-methyl-2-oxopentanoate:NAD+ 2-oxidoreductase (CoA-methylbutanoylating) (EC 1.2.1.-, 1.2.1.25), encoded by MetaCyc_GI6B_1055_MONOMER.
- an oxidized electron-transfer flavoprotein + 2-methylbutanoyl-CoA ⇌ a reduced electron-transfer flavoprotein + 2-methylbut-2-enoyl-CoA in the intracellular. MNXR36760_i (EC 1.3.8.5), no gene assigned.
- an oxidized electron-transfer flavoprotein + decanoyl-CoA ⇌ a reduced electron-transfer flavoprotein + trans-dec-2-enoyl-CoA in the intracellular. MNXR63112_i (EC 1.3.8.7), encoded by MetaCyc_GI6B_1399_MONOMER.
- an oxidized electron-transfer flavoprotein + a medium-chain 2,3,4-saturated fatty acyl CoA ⇌ a reduced electron-transfer flavoprotein + a medium-chain trans-2,3-dehydroacyl-CoA in the intracellular. MNXR62459_i (EC 1.3.8.7), encoded by MetaCyc_GI6B_1399_MONOMER.
- an oxidized electron-transfer flavoprotein + a 2,3,4-saturated fatty acyl CoA ⇌ a reduced electron-transfer flavoprotein + a trans-2-enoyl-CoA in the intracellular. MNXR61857_i (EC 1.3.8.-), encoded by MetaCyc_GI6B_1399_MONOMER.
- H2O + a trans-2-enoyl-CoA ⇌ a (3S)-3-hydroxyacyl-CoA in the intracellular. MNXR20333_i (EC 4.2.1.17, 4.2.1.74), encoded by MetaCyc_GI6B_393_MONOMER or MetaCyc_GI6B_394_MONOMER.
- a (3R)-3-hydroxyacyl-CoA ⇌ a (3S)-3-hydroxyacyl-CoA in the intracellular. MNXR20609_i (EC 5.1.2.3), no gene assigned.
- H(+) + NADH(2-) + 3-oxo-fatty acyl-CoA(4-) ⇌ a (3S)-3-hydroxyacyl-CoA + NAD(+) in the intracellular. MNXR61444_i (EC 1.1.1.211, 1.1.1.35), encoded by MetaCyc_GI6B_393_MONOMER.
- H(+) + NADH(2-) + 2-methylacetoacetyl-CoA(4-) ⇌ 2-methyl-3-hydroxybutyryl-CoA + NAD(+) in the intracellular. MNXR61443_i (EC 1.1.1.178), encoded by MetaCyc_GI6B_399_MONOMER.
- H2O + 2-methylbut-2-enoyl-CoA ⇌ 2-methyl-3-hydroxybutyryl-CoA in the intracellular. MNXR64201_i (EC 4.2.1.17), encoded by MetaCyc_GI6B_393_MONOMER or MetaCyc_GI6B_394_MONOMER.
- H(+) + NADH(2-) + lipoamide ⇌ (R)-dihydrolipoamide + NAD(+) in the intracellular. Dihydrolipoamide:NAD+ oxidoreductase (EC 1.8.1.4), encoded by MetaCyc_GI6B_1053_MONOMER or MetaCyc_GI6B_1513_MONOMER.
- (R)-dihydrolipoamide + acetyl-CoA(4-) ⇌ CoA + S-acetyldihydrolipoamide in the intracellular. MNXR55828_i (EC 2.3.1.12), encoded by MetaCyc_GI6B_1054_MONOMER.
- H(+) + NADH(2-) + an [apo BCAA dehydrogenase E2 protein] N6-lipoyl-L-lysine ⇌ an [apo BCAA dehydrogenase E2 protein] N6-dihydrolipoyl-L-lysine + NAD(+) in the intracellular. MNXR22918_i (EC 1.8.1.4), encoded by MetaCyc_GI6B_1053_MONOMER or MetaCyc_GI6B_1513_MONOMER.
- isobutyryl-CoA + an [apo BCAA dehydrogenase E2 protein] N6-dihydrolipoyl-L-lysine ⇌ an [apo BCAA dehydrogenase E2 protein] N6-S-[2-methylpropanoyl]dihydrolipoyl-L-lysine + CoA in the intracellular. MNXR19382_i (EC 2.3.1.168), no gene assigned.
- H(+) + 3-methyl-2-oxobutanoate + an [apo BCAA dehydrogenase E2 protein] N6-lipoyl-L-lysine ⇌ an [apo BCAA dehydrogenase E2 protein] N6-S-[2-methylpropanoyl]dihydrolipoyl-L-lysine + CO(2) in the intracellular. MNXR61463_i (EC 1.2.4.4), no gene assigned.
- a 3-oxo-glutaryl-[acp] methyl ester + CoA + CO(2) ⇌ a malonyl-[acp] + malonyl-CoA methyl ester in the intracellular. MNXR62388_i (EC 2.3.1.180), no gene assigned.
- a 3-oxo-petroslinoyl-[acp] + CO(2) + holo-[acyl-carrier protein] ⇌ a Δ4-hexadecenoyl-[acp] + a malonyl-[acp] in the intracellular. MNXR37790_i, no gene assigned.
- a cis-Δ3-decenoyl-[acp] + a malonyl-[acp] ⇌ a 3-oxo-cis-Δ5-dodecenoyl-[acp] + CO(2) + holo-[acyl-carrier protein] in the intracellular. MNXR37931_i, no gene assigned.
- H(+) + a 3-oxo-cis-Δ5-dodecenoyl-[acp] + NADPH ⇌ a 3R-hydroxy cis Δ5-dodecenoyl-[acp] + NADP(+) in the intracellular. MNXR24130_i (EC 1.1.1.100), encoded by MetaCyc_GI6B_399_MONOMER or MetaCyc_GI6B_1345_MONOMER.
- a trans-Δ3-cis-Δ5-dodecenoyl-[acp] + H2O ⇌ a 3R-hydroxy cis Δ5-dodecenoyl-[acp] in the intracellular. MNXR24131_i (EC 4.2.1.59), no gene assigned.
- (4S)-4-hydroxy-2,3,4,5-tetrahydro-(2S)-dipicolinate + NADPH + H(+) ⇌ (S)-2,3,4,5-tetrahydrodipicolinate(2-) + NADP(+) + H2O in the intracellular. RXN-14014, encoded by MetaCyc_GI6B_426_MONOMER.
- H(+) + uracil16 in tRNA + NADPH ⇌ 5,6-dihydrouracil16 in tRNA + NADP(+) in the intracellular. MNXR57514_i (EC 1.3.1.88), encoded by MetaCyc_GI6B_211_MONOMER.
- H(+) + uracil17 in tRNA + NADPH ⇌ 5,6-dihydrouracil17 in tRNA + NADP(+) in the intracellular. MNXR59012_i (EC 1.3.1.88), encoded by MetaCyc_GI6B_211_MONOMER.
- H(+) + a 2-alkenal + NADPH ⇌ an n-alkanal + NADP(+) in the intracellular. n-alkanal:NADP+ 2-oxidoreductase (EC 1.3.1.74), encoded by MetaCyc_GI6B_151_MONOMER.
- H(+) + a trans-2-enoyl-[acyl-carrier protein] + NADPH ⇌ NADP(+) + a 2,3,4-saturated fatty acyl-[acp] in the intracellular. MNXR20331_i (EC 1.3.1.10), no gene assigned.
- a 1,2-diacylglycerol-3-phosphate + holo-[acyl-carrier protein] ⇌ 1-acyl-sn-glycerol 3-phosphate + a 2,3,4-saturated fatty acyl-[acp] in the intracellular. MNXR63931_i (EC 2.3.1.51), encoded by MetaCyc_GI6B_1632_MONOMER.
- a 1,2-diacylglycerol-3-phosphate + holo-[acyl-carrier protein] ⇌ 1-acyl-sn-glycerol 3-phosphate + acyl-[acyl-carrier protein] in the intracellular. acyl-ACP:1-acyl-sn-glycerol-3-phosphate 2-O-acyltransferase (EC 2.3.1.51), encoded by MetaCyc_GI6B_1632_MONOMER.
- H2O + acyl-[acyl-carrier protein] ⇌ fatty acid anion + holo-[acyl-carrier protein] in the intracellular. MNXR63417_i (EC 3.1.2.14), encoded by MetaCyc_GI6B_1237_MONOMER.
- H(+) + fatty acid anion + phosphate ⇌ acyl monophosphate + H2O in the intracellular. Acyl phosphate phosphohydrolase (EC 3.6.1.7), encoded by MetaCyc_GI6B_272_MONOMER.
- H2O + a stearoyl-[acp] ⇌ H(+) + stearate + holo-[acyl-carrier protein] in the intracellular. MNXR63775_i (EC 3.1.2.14), encoded by MetaCyc_GI6B_1237_MONOMER.
- petroselinate + holo-[acyl-carrier protein] ⇌ a petroselinoyl-[acp] + H2O in the intracellular. MNXR37889_i (EC 3.1.2.14), no gene assigned.
- H2O + a dihomo γ linolenoyl [acp] ⇌ H(+) + all-cis-icosa-8,11,14-trienoate + holo-[acyl-carrier protein] in the intracellular. MNXR62724_i (EC 3.1.2.14), encoded by MetaCyc_GI6B_1237_MONOMER.
- 1-palmitoyl-sn-glycerol 3-phosphate + a palmitoyl-[acp] ⇌ dipalmitoyl phosphatidate + holo-[acyl-carrier protein] in the intracellular. MNXR38007_i (EC 2.3.1.51), encoded by MetaCyc_GI6B_1632_MONOMER.
- a cis,cis-delta11,29-C48:2-[acp] + a malonyl-[acp] ⇌ a cis,cis-delta13,31-3-oxo-C50:2-[acp] + CO(2) + holo-[acyl-carrier protein] in the intracellular. MNXR64010_i (EC 2.3.1.179), encoded by MetaCyc_GI6B_400_MONOMER.
- H(+) + a cis,cis-delta13,31-3-oxo-C50:2-[acp] + NADPH ⇌ a cis,cis-delta13,31-3-hydroxy C50:2-[acp] + NADP(+) in the intracellular. MNXR64011_i (EC 1.1.1.100), encoded by MetaCyc_GI6B_399_MONOMER or MetaCyc_GI6B_1345_MONOMER.
- H(+) + (S)-2-hydroxy-2-ethyl-3-oxobutanoate + NADPH ⇌ (2R,3R)-2,3-dihydroxy-3-methylpentanoate + NADP(+) in the intracellular. MNXR3146_i (EC 1.1.1.86), encoded by MetaCyc_GI6B_1974_MONOMER.
- H(+) + a trans-Δ3-cis-Δ7-tetradecenoyl-[acp] + NADPH ⇌ a cis-Δ7-tetradecenoyl-[acp] + NADP(+) in the intracellular. MNXR20967_i (EC 1.3.1.10), no gene assigned.
- a 3-oxo-cis-Δ9-hexadecenoyl-[acp] + CO(2) + holo-[acyl-carrier protein] ⇌ a cis-Δ7-tetradecenoyl-[acp] + a malonyl-[acp] in the intracellular. MNXR37316_i (EC 2.3.1.41), encoded by MetaCyc_GI6B_395_MONOMER.
- a cis,cis-delta15,27-C46:2-[acp] + a malonyl-[acp] ⇌ a cis,cis-delta17,29-3-oxo-C48:2-[acp] + CO(2) + holo-[acyl-carrier protein] in the intracellular. MNXR64076_i (EC 2.3.1.179), encoded by MetaCyc_GI6B_400_MONOMER.
- H(+) + a cis,cis-delta17,29-3-oxo-C48:2-[acp] + NADPH ⇌ a cis,cis-delta17,29-3-hydroxyC48:2-[acp] + NADP(+) in the intracellular. MNXR64079_i (EC 1.1.1.100), encoded by MetaCyc_GI6B_399_MONOMER or MetaCyc_GI6B_1345_MONOMER.
- H(+) + a trans-Δ3-cis-Δ9-hexadecenoyl-[acp] + NADPH ⇌ NADP(+) + a palmitoleoyl-[acp] in the intracellular. MNXR20971_i (EC 1.3.1.10), no gene assigned.
- a 3-oxo-cis-vaccenoyl-[acp] + CO(2) + holo-[acyl-carrier protein] ⇌ a palmitoleoyl-[acp] + a malonyl-[acp] in the intracellular. MNXR36778_i (EC 2.3.1.179), encoded by MetaCyc_GI6B_400_MONOMER.
- a cis,cis-delta5,23-C42:2-[acp] + a malonyl-[acp] ⇌ a cis,cis-delta7,25-3-oxo-C44:2-[acp] + CO(2) + holo-[acyl-carrier protein] in the intracellular. MNXR64048_i (EC 2.3.1.179), encoded by MetaCyc_GI6B_400_MONOMER.
- H(+) + a cis,cis-delta7,25-3-oxo-C44:2-[acp] + NADPH ⇌ a cis,cis-delta7,25-3-hydroxyC44:2-[acp] + NADP(+) in the intracellular. MNXR64056_i (EC 1.1.1.100), encoded by MetaCyc_GI6B_399_MONOMER or MetaCyc_GI6B_1345_MONOMER.
- H(+) + a trans-Δ3-cis-Δ5-dodecenoyl-[acp] + NADPH ⇌ a cis-Δ5-dodecenoyl-[acp] + NADP(+) in the intracellular. MNXR24132_i (EC 1.3.1.10), no gene assigned.
- a 3-oxo-cis-Δ7-tetradecenoyl-[acp] + CO(2) + holo-[acyl-carrier protein] ⇌ a cis-Δ5-dodecenoyl-[acp] + a malonyl-[acp] in the intracellular. MNXR37315_i (EC 2.3.1.41), encoded by MetaCyc_GI6B_395_MONOMER.
- a cis,cis-delta5,17-C36:2-[acp] + a malonyl-[acp] ⇌ a cis,cis-delta7,19-3-oxo-C38:2-[acp] + CO(2) + holo-[acyl-carrier protein] in the intracellular. MNXR64088_i (EC 2.3.1.179), encoded by MetaCyc_GI6B_400_MONOMER.
- H(+) + a cis,cis-delta7,19-3-oxo-C38:2-[acp] + NADPH ⇌ a cis,cis-delta7,19-3-hydroxyC38:2-[acp] + NADP(+) in the intracellular. MNXR64040_i (EC 1.1.1.100), encoded by MetaCyc_GI6B_399_MONOMER or MetaCyc_GI6B_1345_MONOMER.
- H(+) + a cis-delta5-3-oxo-C24:1-[acp] + NADPH ⇌ a cis-delta5-3-hydroxyC24:1-[acp] + NADP(+) in the intracellular. MNXR64080_i (EC 1.1.1.100), encoded by MetaCyc_GI6B_399_MONOMER or MetaCyc_GI6B_1345_MONOMER.
- H(+) + a 3-oxo-stearoyl-[acp] + NADPH ⇌ a (R)-3-hydroxystearoyl-[acp] + NADP(+) in the intracellular. MNXR23932_i (EC 1.1.1.100), encoded by MetaCyc_GI6B_399_MONOMER or MetaCyc_GI6B_1345_MONOMER.
- a trans-octadec-2-enoyl-[acp] + H2O ⇌ a (R)-3-hydroxystearoyl-[acp] in the intracellular. MNXR23933_i (EC 4.2.1.59), no gene assigned.
- H(+) + a cis,cis-delta15,33-3-oxo-C52:2-[acp] + NADPH ⇌ a cis,cis-delta15,33-3-hydroxy C52:2-[acp] + NADP(+) in the intracellular. MNXR64017_i (EC 1.1.1.100), encoded by MetaCyc_GI6B_399_MONOMER or MetaCyc_GI6B_1345_MONOMER.
- H(+) + a cis,cis-delta5,23-3-oxo-C42:2-[acp] + NADPH ⇌ a cis,cis-delta5,23-3-hydroxyC42:2-[acp] + NADP(+) in the intracellular. MNXR64024_i (EC 1.1.1.100), encoded by MetaCyc_GI6B_399_MONOMER or MetaCyc_GI6B_1345_MONOMER.
- NADPH + a 3-oxo-behenoyl-[acp] ⇌ NADP(+) + a (R)-3-hydroxybehenoyl-[acp] in the intracellular. MNXR24442_i (EC 1.1.1.100), encoded by MetaCyc_GI6B_399_MONOMER or MetaCyc_GI6B_1345_MONOMER.
- H2O + a trans-docos-2-enoyl-[acp] ⇌ a (R)-3-hydroxybehenoyl-[acp] in the intracellular. MNXR24505_i (EC 4.2.1.-), no gene assigned.
- H(+) + NADPH + a 3-oxoacyl-[acp] ⇌ NADP(+) + a (3R)-3-hydroxyacyl-[acyl-carrier protein] in the intracellular. MNXR19616_i (EC 1.1.1.100), encoded by MetaCyc_GI6B_399_MONOMER or MetaCyc_GI6B_1345_MONOMER.
- H2O + a trans-2-enoyl-[acyl-carrier protein] ⇌ a (3R)-3-hydroxyacyl-[acyl-carrier protein] in the intracellular. MNXR19611_i (EC 4.2.1.59), encoded by MetaCyc_GI6B_402_MONOMER.
- H(+) + a 3-oxo-pimelyl-[acp] methyl ester + NADPH ⇌ a 3R-hydroxypimelyl-[acp] methyl ester + NADP(+) in the intracellular. MNXR21510_i (EC 1.1.1.100), no gene assigned.
- H(+) + a cis,cis-delta21,39-3-oxo-C58:2-[acp] + NADPH ⇌ a cis,cis-delta21,39-3-hydroxyC58:2-[acp] + NADP(+) in the intracellular. MNXR64074_i (EC 1.1.1.100), encoded by MetaCyc_GI6B_399_MONOMER or MetaCyc_GI6B_1345_MONOMER.
- H(+) + a cis,cis-delta11,29-3-oxo-C48:2-[acp] + NADPH ⇌ a cis,cis-delta11,29-3-hydroxy C48:2-[acp] + NADP(+) in the intracellular. MNXR64085_i (EC 1.1.1.100), encoded by MetaCyc_GI6B_399_MONOMER or MetaCyc_GI6B_1345_MONOMER.
- H(+) + a cis,cis-delta19,31-3-oxo-C50:2-[acp] + NADPH ⇌ a cis,cis-delta19,31-3-hydroxyC50:2-[acp] + NADP(+) in the intracellular. MNXR64091_i (EC 1.1.1.100), encoded by MetaCyc_GI6B_399_MONOMER or MetaCyc_GI6B_1345_MONOMER.
- H(+) + a 3-oxo-cis-Δ7-tetradecenoyl-[acp] + NADPH ⇌ a 3R-hydroxy cis Δ7-tetradecenoyl-[acp] + NADP(+) in the intracellular. MNXR20965_i (EC 1.1.1.100), encoded by MetaCyc_GI6B_399_MONOMER or MetaCyc_GI6B_1345_MONOMER.
- a 3R-hydroxy cis Δ7-tetradecenoyl-[acp] ⇌ a trans-Δ3-cis-Δ7-tetradecenoyl-[acp] + H2O in the intracellular. MNXR20966_i (EC 4.2.1.59), no gene assigned.
- H(+) + a 3-oxo-cis-vaccenoyl-[acp] + NADPH ⇌ a (R)-3-hydroxy-cis-vaccenoyl-[acp] + NADP(+) in the intracellular. MNXR23892_i (EC 1.1.1.100), no gene assigned.
- a (R)-3-hydroxy-cis-vaccenoyl-[acp] ⇌ a cis-vaccen-2-enoyl-[acp] + H2O in the intracellular. MNXR23893_i (EC 4.2.1.59), no gene assigned.
- H(+) + a cis,cis-delta13,25-3-oxo-C44:2-[acp] + NADPH ⇌ a cis,cis-delta13,25-3-hydroxyC44:2-[acp] + NADP(+) in the intracellular. MNXR64031_i (EC 1.1.1.100), encoded by MetaCyc_GI6B_399_MONOMER or MetaCyc_GI6B_1345_MONOMER.
- H(+) + a cis-delta19-3-oxo-C38:1-[acp] + NADPH ⇌ a cis-delta19-3-hydroxyC38:1-[acp] + NADP(+) in the intracellular. MNXR64012_i (EC 1.1.1.100), no gene assigned.
- H(+) + a cis-delta21-3-oxo-C40:1-[acp] + NADPH ⇌ a cis-delta21-3-hydroxyC40:1-[acp] + NADP(+) in the intracellular. MNXR64043_i (EC 1.1.1.100), no gene assigned.
- H(+) + NADPH + a 3-oxo-palmitoyl-[acp] ⇌ an (R)-3-hydroxypalmitoyl-[acp] + NADP(+) in the intracellular. MNXR23882_i (EC 1.1.1.100), no gene assigned.
- H2O + a trans hexadecenoyl-[acp] ⇌ an (R)-3-hydroxypalmitoyl-[acp] in the intracellular. MNXR20008_i (EC 4.2.1.59), no gene assigned.
- H(+) + a cis-delta11-3-oxo-C30:1-[acp] + NADPH ⇌ a cis-delta11-3-hydroxyC30:1-[acp] + NADP(+) in the intracellular. MNXR64021_i (EC 1.1.1.100), no gene assigned.
- H(+) + a cis-delta9-3-oxo-C28:1-[acp] + NADPH ⇌ a cis-delta9-3-hydroxyC28:1-[acp] + NADP(+) in the intracellular. MNXR64035_i (EC 1.1.1.100), no gene assigned.
- H(+) + a 3-oxo-glutaryl-[acp] methyl ester + NADPH ⇌ a 3R-hydroxyglutaryl-[acp] methyl ester + NADP(+) in the intracellular. MNXR21506_i (EC 1.1.1.100), no gene assigned.
- H(+) + a 3-oxo-petroslinoyl-[acp] + NADPH ⇌ a (R)-3-hydroxypetroselinoyl-[acp] + NADP(+) in the intracellular. MNXR23888_i (EC 1.1.1.100), no gene assigned.
- a petrosel-2-enoyl-[acp] + H2O ⇌ a (R)-3-hydroxypetroselinoyl-[acp] in the intracellular. MNXR23889_i (EC 4.2.1.-), no gene assigned.
- H(+) + a cis-delta13-3-oxo-C32:1-[acp] + NADPH ⇌ a cis-delta13-3-hydroxyC32:1-[acp] + NADP(+) in the intracellular. MNXR64039_i (EC 1.1.1.100), no gene assigned.
- H(+) + a cis-delta15-3-oxo-C34:1-[acp] + NADPH ⇌ a cis-delta15-3-hydroxyC34:1-[acp] + NADP(+) in the intracellular. MNXR64051_i (EC 1.1.1.100), no gene assigned.
- H(+) + a cis,cis-delta19,37-3-oxo-C56:2-[acp] + NADPH ⇌ a cis,cis-delta19,37-3-hydroxy-C56:2-[acp] + NADP(+) in the intracellular. MNXR64059_i (EC 1.1.1.100), encoded by MetaCyc_GI6B_399_MONOMER or MetaCyc_GI6B_1345_MONOMER.
- H(+) + a cis,cis-delta15,27-3-oxo-C46:2-[acp] + NADPH ⇌ a cis,cis-delta15,27-3-hydroxyC46:2-[acp] + NADP(+) in the intracellular. MNXR64065_i (EC 1.1.1.100), encoded by MetaCyc_GI6B_399_MONOMER or MetaCyc_GI6B_1345_MONOMER.
- H(+) + NADPH + 3-oxo-docosapentaenoyl-CoA ⇌ NADP(+) + 3-hydroxy-docosapentaenoyl-CoA in the intracellular. MNXR62989_i (EC 1.1.1.100), encoded by MetaCyc_GI6B_399_MONOMER or MetaCyc_GI6B_1345_MONOMER.
- H(+) + a cis,cis-delta9,27-3-oxo-C46:2-[acp] + NADPH ⇌ a cis,cis-delta9,27-3-hydroxyC46:2-[acp] + NADP(+) in the intracellular. MNXR64073_i (EC 1.1.1.100), encoded by MetaCyc_GI6B_399_MONOMER or MetaCyc_GI6B_1345_MONOMER.
- H(+) + NADPH + an acetoacetyl-[acp] ⇌ NADP(+) + a (R)-3-hydroxybutanoyl-[acp] in the intracellular. MNXR23861_i (EC 1.1.1.100), encoded by MetaCyc_GI6B_399_MONOMER or MetaCyc_GI6B_1345_MONOMER.
- H2O + a crotonyl-[acp] ⇌ a (R)-3-hydroxybutanoyl-[acp] in the intracellular. MNXR20006_i (EC 4.2.1.59), no gene assigned.
- H(+) + a cis-delta7-3-oxo-C26:1-[acp] + NADPH ⇌ a cis-delta7-3-hydroxyC26:1-[acp] + NADP(+) in the intracellular. MNXR64052_i (EC 1.1.1.100), no gene assigned.
- H(+) + NADPH + a 3-oxo-myristoyl-[acp] ⇌ NADP(+) + an (3R)-3-hydroxymyristoyl-[acp] in the intracellular. MNXR23878_i (EC 1.1.1.100), no gene assigned.
- H2O + a trans tetradec-2-enoyl-[acp] ⇌ an (3R)-3-hydroxymyristoyl-[acp] in the intracellular. MNXR23879_i (EC 4.2.1.59), no gene assigned.
- H(+) + NADPH + 3-oxo-eicosatrienoyl-CoA ⇌ NADP(+) + 3-hydroxy-eicosatrienoyl-CoA in the intracellular. MNXR62733_i (EC 1.1.1.100), encoded by MetaCyc_GI6B_399_MONOMER or MetaCyc_GI6B_1345_MONOMER.
- H(+) + a cis-delta17-3-oxo-C36:1-[acp] + NADPH ⇌ a cis-delta17-3-hydroxyC36:1-[acp] + NADP(+) in the intracellular. MNXR64086_i (EC 1.1.1.100), encoded by MetaCyc_GI6B_399_MONOMER or MetaCyc_GI6B_1345_MONOMER.
- H(+) + NADPH + a 3-oxo-hexanoyl-[acp] ⇌ an (R)-3-hydroxyhexanoyl-[acp] + NADP(+) in the intracellular. MNXR23864_i (EC 1.1.1.100), encoded by MetaCyc_GI6B_399_MONOMER or MetaCyc_GI6B_1345_MONOMER.
- H2O + a trans hex-2-enoyl-[acp] ⇌ an (R)-3-hydroxyhexanoyl-[acp] in the intracellular. MNXR23865_i (EC 4.2.1.59), no gene assigned.
- H(+) + NADPH + a 3-oxo-octanoyl-[acp] ⇌ a (R)-3-hydroxyoctanoyl-[acp] + NADP(+) in the intracellular. MNXR23868_i (EC 1.1.1.100), no gene assigned.
- H2O + a trans oct-2-enoyl-[acp] ⇌ a (R)-3-hydroxyoctanoyl-[acp] in the intracellular. MNXR20007_i (EC 4.2.1.59), no gene assigned.
- H(+) + a 3-oxo-cis-Δ9-hexadecenoyl-[acp] + NADPH ⇌ a 3R-hydroxy cis Δ9-hexadecenoyl-[acp] + NADP(+) in the intracellular. MNXR20969_i (EC 1.1.1.100), encoded by MetaCyc_GI6B_399_MONOMER or MetaCyc_GI6B_1345_MONOMER.
- a 3R-hydroxy cis Δ9-hexadecenoyl-[acp] ⇌ a trans-Δ3-cis-Δ9-hexadecenoyl-[acp] + H2O in the intracellular. MNXR20970_i (EC 4.2.1.59), no gene assigned.
- H(+) + a cis,cis-delta9,21-3-oxo-C40:2-[acp] + NADPH ⇌ a cis,cis-delta9,21-3-hydroxyC40:2-[acp] + NADP(+) in the intracellular. MNXR64037_i (EC 1.1.1.100), encoded by MetaCyc_GI6B_399_MONOMER or MetaCyc_GI6B_1345_MONOMER.
- H(+) + NADPH + a 3-oxo-docosapentaenoyl [acp] ⇌ NADP(+) + 3R-hydroxy-docosapentaenoyl [acp] in the intracellular. MNXR62742_i (EC 1.1.1.100), encoded by MetaCyc_GI6B_399_MONOMER or MetaCyc_GI6B_1345_MONOMER.
- H(+) + NADPH + a 3-oxo-decanoyl-[acp] ⇌ NADP(+) + an (R)-3-hydroxydecanoyl-[acp] in the intracellular. MNXR23871_i (EC 1.1.1.100), no gene assigned.
- H2O + a trans-Δ2-decenoyl-[acp] ⇌ an (R)-3-hydroxydecanoyl-[acp] in the intracellular. MNXR20342_i (EC 4.2.1.59), no gene assigned.
- H(+) + a cis,cis-delta17,35-3-oxo-C54:2-[acp] + NADPH ⇌ a cis,cis-delta17,35-3-hydroxyC54:2-[acp] + NADP(+) in the intracellular. MNXR64025_i (EC 1.1.1.100), encoded by MetaCyc_GI6B_399_MONOMER or MetaCyc_GI6B_1345_MONOMER.
- H(+) + a cis,cis-delta5,17-3-oxo-C36:2-[acp] + NADPH ⇌ a cis,cis-delta5,17-3-hydroxyC36:2[acp] + NADP(+) in the intracellular. MNXR64058_i (EC 1.1.1.100), encoded by MetaCyc_GI6B_399_MONOMER or MetaCyc_GI6B_1345_MONOMER.
- H(+) + NADPH + a 3-oxo-dodecanoyl-[acp] ⇌ a (R)-3-hydroxydodecanoyl-[acp] + NADP(+) in the intracellular. MNXR23874_i (EC 1.1.1.100), no gene assigned.
- H2O + a trans dodec-2-enoyl-[acp] ⇌ a (R)-3-hydroxydodecanoyl-[acp] in the intracellular. MNXR23875_i (EC 4.2.1.59), no gene assigned.
- H(+) + a cis,cis-delta11,23-3-oxo-C42:2-[acp] + NADPH ⇌ a cis,cis-delta11,23-3-hydroxyC42:2-[acp] + NADP(+) in the intracellular. MNXR64075_i (EC 1.1.1.100), encoded by MetaCyc_GI6B_399_MONOMER or MetaCyc_GI6B_1345_MONOMER.
- a malonyl-[acp] + a cis,cis-delta19-37-C56:2-[acp] ⇌ a cis,cis-delta21,39-3-oxo-C58:2-[acp] + CO(2) + holo-[acyl-carrier protein] in the intracellular. MNXR64071_i (EC 2.3.1.179), encoded by MetaCyc_GI6B_400_MONOMER.
- a cis,cis-delta11,29-3-oxo-C48:2-[acp] + CO(2) + holo-[acyl-carrier protein] ⇌ a cis,cis-delta9,27-C46:2-[acp] + a malonyl-[acp] in the intracellular. MNXR64082_i (EC 2.3.1.179), encoded by MetaCyc_GI6B_400_MONOMER.
- a cis,cis-delta7,25-C44:2-[acp] + a malonyl-[acp] ⇌ a cis,cis-delta9,27-3-oxo-C46:2-[acp] + CO(2) + holo-[acyl-carrier protein] in the intracellular. MNXR64069_i (EC 2.3.1.179), encoded by MetaCyc_GI6B_400_MONOMER.
- a cis,cis-delta13,31-C50:2-[acp] + a malonyl-[acp] ⇌ a cis,cis-delta15,33-3-oxo-C52:2-[acp] + CO(2) + holo-[acyl-carrier protein] in the intracellular. MNXR64016_i (EC 2.3.1.179), encoded by MetaCyc_GI6B_400_MONOMER.
- a cis,cis-delta11,23-3-oxo-C42:2-[acp] + CO(2) + holo-[acyl-carrier protein] ⇌ a cis,cis-delta9,21-C40:2-[acp] + a malonyl-[acp] in the intracellular. MNXR64070_i (EC 2.3.1.179), encoded by MetaCyc_GI6B_400_MONOMER.
- a cis,cis-delta3,21-C40:2-[acp] + a malonyl-[acp] ⇌ a cis,cis-delta5,23-3-oxo-C42:2-[acp] + CO(2) + holo-[acyl-carrier protein] in the intracellular. MNXR64081_i (EC 2.3.1.179), encoded by MetaCyc_GI6B_400_MONOMER.
- a cis,cis-delta15,33-C52:2-[acp] + a malonyl-[acp] ⇌ a cis,cis-delta17,35-3-oxo-C54:2-[acp] + CO(2) + holo-[acyl-carrier protein] in the intracellular. MNXR64090_i (EC 2.3.1.179), encoded by MetaCyc_GI6B_400_MONOMER.
- a cis,cis-delta3,15-C34:2-[acp] + a malonyl-[acp] ⇌ a cis,cis-delta5,17-3-oxo-C36:2-[acp] + CO(2) + holo-[acyl-carrier protein] in the intracellular. MNXR64030_i (EC 2.3.1.179), encoded by MetaCyc_GI6B_400_MONOMER.
- a cis,cis-delta11,23-C42:2-[acp] + a malonyl-[acp] ⇌ a cis,cis-delta13,25-3-oxo-C44:2-[acp] + CO(2) + holo-[acyl-carrier protein] in the intracellular. MNXR64046_i (EC 2.3.1.179), encoded by MetaCyc_GI6B_400_MONOMER.
- a cis,cis-delta13,25-C44:2-[acp] + a malonyl-[acp] ⇌ a cis,cis-delta15,27-3-oxo-C46:2-[acp] + CO(2) + holo-[acyl-carrier protein] in the intracellular. MNXR64060_i (EC 2.3.1.179), encoded by MetaCyc_GI6B_400_MONOMER.
- a cis,cis-delta17,29-C48:2-[acp] + a malonyl-[acp] ⇌ a cis,cis-delta19,31-3-oxo-C50:2-[acp] + CO(2) + holo-[acyl-carrier protein] in the intracellular. MNXR64087_i (EC 2.3.1.179), encoded by MetaCyc_GI6B_400_MONOMER.
- a cis,cis-delta17,35-C54:2-[acp] + a malonyl-[acp] ⇌ a cis,cis-delta19,37-3-oxo-C56:2-[acp] + CO(2) + holo-[acyl-carrier protein] in the intracellular. MNXR64055_i (EC 2.3.1.179), encoded by MetaCyc_GI6B_400_MONOMER.
- a cis,cis-delta7,19-C38:2-[acp] + a malonyl-[acp] ⇌ a cis,cis-delta9,21-3-oxo-C40:2-[acp] + CO(2) + holo-[acyl-carrier protein] in the intracellular. MNXR64023_i (EC 2.3.1.179), encoded by MetaCyc_GI6B_400_MONOMER.
- H(+) + holo-[acyl-carrier protein] + malonyl-CoA ⇌ CoA + a malonyl-[acp] in the intracellular. MNXR62017_i (EC 2.3.1.39), encoded by MetaCyc_GI6B_398_MONOMER.
- CO(2) + a 3-oxo-myristoyl-[acp] + holo-[acyl-carrier protein] ⇌ a dodecanoyl-[acp] + a malonyl-[acp] in the intracellular. MNXR37884_i (EC 2.3.1.41), encoded by MetaCyc_GI6B_395_MONOMER.
- CO(2) + a 3-oxo-octanoyl-[acp] + holo-[acyl-carrier protein] ⇌ a malonyl-[acp] + a hexanoyl-[acp] in the intracellular. MNXR37881_i (EC 2.3.1.41), encoded by MetaCyc_GI6B_395_MONOMER.
- CoA + CO(2) + a 3-oxo-behenoyl-[acp] ⇌ icosanoyl-CoA(4-) + a malonyl-[acp] in the intracellular. MNXR24531_i (EC 2.3.1.41), encoded by MetaCyc_GI6B_395_MONOMER.
- CO(2) + a 3-oxo-decanoyl-[acp] + holo-[acyl-carrier protein] ⇌ an octanoyl-[acp] + a malonyl-[acp] in the intracellular. MNXR37882_i (EC 2.3.1.41), encoded by MetaCyc_GI6B_395_MONOMER.
- H(+) + NADH(2-) + a trans oct-2-enoyl-[acp] ⇌ an octanoyl-[acp] + NAD(+) in the intracellular. MNXR23950_i (EC 1.3.1.9), encoded by MetaCyc_GI6B_397_MONOMER.
- H(+) + an octanoyl-[acp] + malonyl-CoA ⇌ CoA + CO(2) + a 3-oxo-decanoyl-[acp] in the intracellular. MNXR63794_i (EC 2.3.1.41), encoded by MetaCyc_GI6B_395_MONOMER.
- CoA + 3-methyl-2-oxobutanoate + NAD(+) ⇌ NADH(2-) + CO(2) + isobutyryl-CoA in the intracellular. 3-methyl-2-oxobutanoate:NAD+ oxidoreductase (CoA-mehtylpropanoylating) (EC 1.2.1.25), encoded by MetaCyc_GI6B_1055_MONOMER.
- H(+) + pyruvate + a [pyruvate dehydrogenase E2 protein] N6-lipoyl-L-lysine ⇌ CO(2) + a [pyruvate dehydrogenase E2 protein] N6-S-acetyldihydrolipoyl-L-lysine in the intracellular. MNXR24112_i (EC 1.2.4.1), encoded by MetaCyc_GI6B_1055_MONOMER or MetaCyc_GI6B_1056_MONOMER.
- Thiamine diphosphate + a [pyruvate dehydrogenase E2 protein] N6-S-acetyldihydrolipoyl-L-lysine ⇌ a [pyruvate dehydrogenase E2 protein] N6-lipoyl-L-lysine + 2-Hydroxyethyl-ThPP in the intracellular. MNXR62612_i, encoded by MetaCyc_GI6B_1055_MONOMER or MetaCyc_GI6B_1056_MONOMER.